AGORA 1.03 Geobacillus vulcani PSS1: Ubiquinone and other terpenoid-quinone biosynthesis
Organism: Geobacillus vulcani PSS1
12 reactions and 12 genes.

1. isochorismate synthase, EC 5.4.4.2
   chorismate <-> Isochorismate  (cytosol)
   Genes: g.241237.CDS.1187 or g.241237.CDS.1187 or g.241237.CDS.1187

2. 2-succinyl-5-enolpyruvyl-6-hydroxy-3-cyclohexene-1-carboxylic-acid synthase
   2-Oxoglutarate + H+ + Isochorismate -> 2-Succinyl-5-enolpyruvyl-6-hydroxy-3-cyclohexene-1-carboxylate + CO2  (cytosol)
   Genes: g.241237.CDS.1422

3. 2-succinyl-6-hydroxy-2,4-cyclohexadiene-1-carboxylate synthase, EC 4.2.99.20
   2-Succinyl-5-enolpyruvyl-6-hydroxy-3-cyclohexene-1-carboxylate -> 2-Succinyl-6-hydroxy-2,4-cyclohexadiene-1-carboxylate + pyruvate  (cytosol)
   Genes: g.241237.CDS.1591

4. O-succinylbenzoate-CoA synthase, EC 4.2.1.113
   2-Succinyl-6-hydroxy-2,4-cyclohexadiene-1-carboxylate -> H2O + o-Succinylbenzoate  (cytosol)
   Genes: g.241237.CDS.308

5. o-succinylbenzoate-CoA ligase, EC 6.2.1.26
   ATP + CoA + o-Succinylbenzoate -> AMP + Diphosphate + O-Succinylbenzoyl-CoA  (cytosol)
   Genes: g.241237.CDS.581 or g.241237.CDS.1488 or g.241237.CDS.2999

6. naphthoate synthase, EC 4.1.3.36
   O-Succinylbenzoyl-CoA -> CoA + 1,4-Dihydroxy-2-naphthoate  (cytosol)
   Genes: g.241237.CDS.1739 or (g.241237.CDS.3299 or g.241237.CDS.711)

7. R04987
   2-Octaprenylphenol + H+ + NADPH + O2 -> 2-Octaprenyl-6-hydroxyphenol + H2O + NADP+  (cytosol)
   Genes: g.241237.CDS.1978 or g.241237.CDS.1358

8. 2-octaprenyl-6-methoxyphenol hydroxylase (anaerobic)
   2-Octaprenyl-6-methoxyphenol + 2 ATP + 3 H2O + NAD+ -> 2-Octaprenyl-6-methoxy-1,4-benzoquinol + 2 ADP + 3 H+ + NADH + 2 phosphate  (cytosol)

9. 2-Octaprenyl-6-methoxy-benzoquinol methylase, EC 2.1.1.201
   2-Octaprenyl-6-methoxy-1,4-benzoquinol + S-Adenosyl-L-methionine -> 2-Octaprenyl-3-methyl-6-methoxy- 1,4-benzoquinol + S-Adenosyl-L-homocysteine + H+  (cytosol)

10. 2-Octaprenyl-3-methyl-6-methoxy-1,4-benzoquinol hydroxylase (anaerobic)
   2-Octaprenyl-3-methyl-6-methoxy- 1,4-benzoquinol + 2 ATP + 3 H2O + NAD+ -> 2-Octaprenyl-3-methyl-5-hydroxy-6-methoxy-1,4-benzoquinol + 2 ADP + 3 H+ + NADH + 2 phosphate  (cytosol)

11. 3-Dimethylubiquinonol 3-methyltransferase, EC 2.1.1.64
   2-Octaprenyl-3-methyl-5-hydroxy-6-methoxy-1,4-benzoquinol + S-Adenosyl-L-methionine -> S-Adenosyl-L-homocysteine + H+ + Ubiquinol-8  (cytosol)

12. 2-Octaprenylphenol hydroxylase (anaerobic)
   2-Octaprenylphenol + 2 ATP + 3 H2O + NAD+ -> 2-Octaprenyl-6-hydroxyphenol + 2 ADP + 3 H+ + NADH + 2 phosphate  (cytosol)